One subsystem of Bifidobacterium longum DJO10A (maitevs/proyecto_redes), a genome-scale metabolic model of Bifidobacterium longum DJO10A: 3 reactions and 4 genes.
The model file names no subsystems; reactions are grouped by the subsystem or pathway that their identifiers have in BiGG, VMH, KEGG or MetaCyc, so a group may be only a fragment of its pathway.

- AMP + Triphosphate(5-) <=> ADP + Diphosphate in the cytosol. Adenylate kinase (Inorganic triphosphate) (EC 2.7.4.3), encoded by 6666666_58915_peg_1789.
- ATP-energy + Ammonium + UTP => ADP + CTP + 2 H+ + phosphate in the cytosol. CTP Synthase (NH3) (EC 6.3.4.2), encoded by 6666666_58915_peg_641.
- 5-amino-1-(5-phospho-D-ribosyl)imidazole + ATP-energy + Bicarbonate => 5-amino-1-(5-phospho-D-ribosyl)imidazole-4-carboxylate + ADP + H+ + phosphate in the cytosol. Phosphoribosylaminoimidazole carboxylase, encoded by 6666666_58915_peg_924 and 6666666_58915_peg_925.

Genes: 6666666_58915_peg_1789, 6666666_58915_peg_641, 6666666_58915_peg_924, 6666666_58915_peg_925

Subsystem: Nucleotide Metabolism